65058.66 (emmamglass/PATHGENN): Drug metabolism - cytochrome P450
Organism: Corynebacterium ulcerans
4 reactions and 3 genes.
The model file names no subsystems; reactions are grouped by the subsystem or pathway that their identifiers have in BiGG, VMH, KEGG or MetaCyc, so a group may be only a fragment of its pathway.
The model names genes by KEGG entries, such as cun:Cul210932_2102. These are probably homologs, not this organism's own genes.

- 2-Phenyl-1,3-propanediol monocarbamate + NAD ⇌ 3-Carbamoyl-2-phenylpropionaldehyde + NADH + H+ in the cytosol. 2-phenyl-1,3-propanediol monocarbamate:NAD+ oxidoreductase (EC 1.1.1.1), encoded by cun:Cul210932_2102 or nzo:SAMEA4504057_0298.
- 4-Hydroxy-5-phenyltetrahydro-1,3-oxazin-2-one + NAD → 5-Phenyl-1,3-oxazinane-2,4-dione + NADH + H+ in the cytosol. 4-hydroxy-5-phenyltetrahydro-1,3-oxazin-2-one:NAD+ oxidoreductase (EC 1.1.1.1), encoded by cun:Cul210932_2102 or nzo:SAMEA4504057_0298.
- Aldophosphamide + NADH + H+ ⇌ Alcophosphamide + NAD in the cytosol. alcophosphamide:NAD+ oxidoreductase (EC 1.1.1.1), encoded by cun:Cul210932_2102 or nzo:SAMEA4504057_0298.
- GSH + Aldophosphamide ⇌ 4-Glutathionyl cyclophosphamide + H2O in the cytosol. 4-Glutathionyl Cyclophosphamide Hydrolase (EC 2.5.1.18), encoded by bapi:BBC0122_004090.

Genes: cun:Cul210932_2102, nzo:SAMEA4504057_0298, bapi:BBC0122_004090